A KEGG organism pathway
Organism: Agrobacterium tumefaciens S33 (Prokaryotes > Bacteria > Alphaproteobacteria > Agrobacterium)
Derived from the reference map by orthology, which does not show that the pathway is active here.

Reaction sequence 1
(1) 5-(2-Hydroxyethyl)-4-methylthiazole => 4-Methyl-5-(2-phosphooxyethyl)thiazole. ATP + 5-(2-Hydroxyethyl)-4-methylthiazole <=> ADP + 4-Methyl-5-(2-phosphooxyethyl)thiazole (R04448, EC 2.7.1.50). Catalysed by hydroxyethylthiazole kinase: AWN88_03340.
(2) New starting compound: 4-Amino-5-hydroxymethyl-2-methylpyrimidine => 4-Amino-2-methyl-5-(phosphooxymethyl)pyrimidine. ATP + 4-Amino-5-hydroxymethyl-2-methylpyrimidine <=> ADP + 4-Amino-2-methyl-5-(phosphooxymethyl)pyrimidine (R03471, EC 2.7.1.49). Catalysed by hydroxymethylpyrimidine/phosphomethylpyrimidine kinase: AWN88_03350.
(3) 4-Amino-2-methyl-5-(phosphooxymethyl)pyrimidine => 4-Amino-5-hydroxymethyl-2-methylpyrimidine diphosphate. ATP + 4-Amino-2-methyl-5-(phosphooxymethyl)pyrimidine <=> ADP + 4-Amino-5-hydroxymethyl-2-methylpyrimidine diphosphate (R04509, EC 2.7.4.7). Catalysed by hydroxymethylpyrimidine/phosphomethylpyrimidine kinase: AWN88_03350.
(4) 4-Amino-5-hydroxymethyl-2-methylpyrimidine diphosphate + 4-Methyl-5-(2-phosphooxyethyl)thiazole => Thiamin monophosphate. 4-Amino-5-hydroxymethyl-2-methylpyrimidine diphosphate + 4-Methyl-5-(2-phosphooxyethyl)thiazole <=> Diphosphate + Thiamin monophosphate (R03223, EC 2.5.1.3). Catalysed by thiamine-phosphate pyrophosphorylase: AWN88_03345, AWN88_07990.

Reaction sequence 2 (genes listed for only part of it)
(1) Sulfur-carrier protein => Adenylyl-[sulfur-carrier protein]. Reaction R07459. No gene is listed for this step.
(2) Adenylyl-[sulfur-carrier protein] => Thiocarboxy-[sulfur-carrier protein]. Reaction R07461. No gene is listed for this step.
(3) New starting compound: Glycine => Iminoglycine. Glycine + Oxygen <=> Iminoglycine + Hydrogen peroxide (R07463, EC 1.4.3.19). Catalysed by glycine oxidase: AWN88_17735, AWN88_16585.
(4) 1-Deoxy-D-xylulose 5-phosphate + Iminoglycine + Thiocarboxy-[sulfur-carrier protein] => 2-[(2R,5Z)-2-Carboxy-4-methylthiazol-5(2H)-ylidene]ethyl phosphate. 1-Deoxy-D-xylulose 5-phosphate + Iminoglycine + Thiocarboxy-[sulfur-carrier protein] <=> 2-[(2R,5Z)-2-Carboxy-4-methylthiazol-5(2H)-ylidene]ethyl phosphate + Sulfur-carrier protein + 2 H2O (R10247, EC 2.8.1.10). Catalysed by thiazole synthase: AWN88_17725.
(5) 2-[(2R,5Z)-2-Carboxy-4-methylthiazol-5(2H)-ylidene]ethyl phosphate => 2-(2-Carboxy-4-methylthiazol-5-yl)ethyl phosphate. Reaction R09977. No gene is listed for this step.
(6) New starting compound: Aminoimidazole ribotide => 4-Amino-2-methyl-5-(phosphooxymethyl)pyrimidine. Aminoimidazole ribotide + S-Adenosyl-L-methionine <=> 4-Amino-2-methyl-5-(phosphooxymethyl)pyrimidine + 5'-Deoxyadenosine + L-Methionine + Formate + CO (R03472, EC 4.1.99.17). Catalysed by phosphomethylpyrimidine synthase: AWN88_17740.
(7) 4-Amino-2-methyl-5-(phosphooxymethyl)pyrimidine => 4-Amino-5-hydroxymethyl-2-methylpyrimidine diphosphate. Reaction R04509 (AWN88_03350), as in step 3 of reaction sequence 1.
(8) 4-Amino-5-hydroxymethyl-2-methylpyrimidine diphosphate + 2-(2-Carboxy-4-methylthiazol-5-yl)ethyl phosphate => Thiamin monophosphate. 4-Amino-5-hydroxymethyl-2-methylpyrimidine diphosphate + 2-(2-Carboxy-4-methylthiazol-5-yl)ethyl phosphate <=> Thiamin monophosphate + Diphosphate + CO2 (R10712, EC 2.5.1.3). Catalysed by thiamine-phosphate pyrophosphorylase: AWN88_03345, AWN88_07990.
(9) Thiamin monophosphate => Thiamin diphosphate. Reaction R00617. No gene is listed for this step.

Further reactions
  Thiamine => Thiamin diphosphate. ATP + Thiamine <=> AMP + Thiamin diphosphate (R00619, EC 2.7.6.2). Catalysed by thiamine pyrophosphokinase: AWN88_18455.
  Thiamin diphosphate => Thiamin triphosphate. Thiamin diphosphate + ADP <=> Thiamin triphosphate + AMP (R11319, EC 2.7.4.3). Catalysed by adenylate kinase: AWN88_14775, AWN88_00260.
  D-Glyceraldehyde 3-phosphate + Pyruvate => 1-Deoxy-D-xylulose 5-phosphate. Pyruvate + D-Glyceraldehyde 3-phosphate <=> 1-Deoxy-D-xylulose 5-phosphate + CO2 (R05636, EC 2.2.1.7). Catalysed by 1-deoxy-D-xylulose-5-phosphate synthase: AWN88_23365.
  [Enzyme]-cysteine + L-Cysteine => [Enzyme]-S-sulfanylcysteine. [Enzyme]-cysteine + L-Cysteine <=> [Enzyme]-S-sulfanylcysteine + L-Alanine (R07460, EC 2.8.1.7). Catalysed by cysteine desulfurase: AWN88_14365.

Name of this pathway: Thiamine metabolism - Agrobacterium tumefaciens S33
KEGG pathway ata00730
Class: Metabolism > Metabolism of cofactors and vitamins

Modules complete in this genome
  Thiamine salvage pathway, HMP/HET => TMP (M00899)
